Cardiolipin Biosynthesis CL(a-13:0/i-12:0/i-22:0/i-13:0) (SMP0045551, PW046457)

Organism: Homo sapiens
Category: Metabolite Pathway / Disease

Description:
Cardiolipin (CL) is an important component of the inner mitochondrial membrane where it constitutes about 20% of the total lipid composition. It is essential for the optimal function of numerous enzymes that are involved in mitochondrial energy metabolism. (Wikipedia) Cardiolipin biosynthesis occurs mainly in the mitochondria, but there also exists an alternative synthesis route for CDP-diacylglycerol that takes place in the endoplasmic reticulum. This second route may supplement this pathway. All membrane-localized enzymes are coloured dark green in the image. First, dihydroxyacetone phosphate (or glycerone phosphate) from glycolysis is used by the cytosolic enzyme glycerol-3-phosphate dehydrogenase [NAD(+)] to synthesize sn-glycerol 3-phosphate. Second, the mitochondrial outer membrane enzyme glycerol-3-phosphate acyltransferase esterifies an acyl-group to the sn-1 position of sn-glycerol 3-phosphate to form 1-acyl-sn-glycerol 3-phosphate (lysophosphatidic acid or LPA). Third, the enzyme 1-acyl-sn-glycerol-3-phosphate acyltransferase converts LPA into phosphatidic acid (PA or 1,2-diacyl-sn-glycerol 3-phosphate) by esterifying an acyl-group to the sn-2 position of the glycerol backbone. PA is then transferred to the inner mitochondrial membrane to continue cardiolipin synthesis. Fourth, magnesium-dependent phosphatidate cytidylyltransferase catalyzes the conversion of PA into CDP-diacylglycerol. Fifth, CDP-diacylglycerol--glycerol-3-phosphate 3-phosphatidyltransferase synthesizes phosphatidylglycerophosphate (PGP). Sixth, phosphatidylglycerophosphatase and protein-tyrosine phosphatase dephosphorylates PGP to form phosphatidylglycerol (PG). Last, cardiolipin synthase catalyzes the synthesis of cardiolipin by transferring a phosphatidyl group from a second CDP-diacylglycerol to PG. It requires a divalent metal cation cofactor. Newly synthesized cardiolipins undergo remodeling, a process carried out by the enzyme tafazzin. A mutated tafazzin gene disrupts this post-synthetic remodeling and causes Barth syndrome (BTHS), an X-linked human disease (PMID: 16973164). BTHS patients seem to lack acyl specificity and consequently, many potential cardiolipin species can exist (PMID: 16226238).

Steps:
1. NADH + Dihydroxyacetone phosphate + Hydrogen Ion => NAD + Glycerol 3-phosphate; catalyst: Glycerol-3-phosphate dehydrogenase [NAD(+)], cytoplasmic (GPD1)
2. Anteisotridecanoyl-CoA + Glycerol 3-phosphate => Coenzyme A + LPA(a-13:0/0:0); catalyst: Glycerol-3-phosphate acyltransferase 1, mitochondrial (GPAM)
3. Isododecanoyl-CoA + LPA(a-13:0/0:0) => Coenzyme A + PA(a-13:0/i-12:0); catalyst: 1-acyl-sn-glycerol-3-phosphate acyltransferase epsilon (AGPAT5)
4. PA(a-13:0/i-12:0) + Cytidine triphosphate => CDP-DG(a-13:0/i-12:0) + Pyrophosphate; catalyst: Phosphatidate cytidylyltransferase 2 (CDS2); EC 2.7.7.41
5. CDP-DG(a-13:0/i-12:0) + Glycerol 3-phosphate => Cytidine monophosphate + PGP(a-13:0/i-12:0); catalyst: CDP-diacylglycerol--glycerol-3-phosphate 3-phosphatidyltransferase, mitochondrial (PGS1); EC 2.7.8.5
6. Water + PGP(a-13:0/i-12:0) => PG(a-13:0/i-12:0) + Phosphate; catalyst: Phosphatidylglycerophosphatase and protein-tyrosine phosphatase 1 (PTPMT1)
7. CDP-DG(i-22:0/i-13:0) + PG(a-13:0/i-12:0) => Cytidine monophosphate + CL(a-13:0/i-12:0/i-22:0/i-13:0); catalyst: Cardiolipin synthase (CRLS1)

Linked pathways:
Glycolysis via Dihydroxyacetone phosphate

Proteins:
Phosphatidate cytidylyltransferase 2 (CDS2, O95674); Cardiolipin synthase (CRLS1, Q9UJA2); CDP-diacylglycerol--glycerol-3-phosphate 3-phosphatidyltransferase, mitochondrial (PGS1, Q32NB8); Glycerol-3-phosphate acyltransferase 1, mitochondrial (GPAM, Q9HCL2); Glycerol-3-phosphate dehydrogenase [NAD(+)], cytoplasmic (GPD1, P21695); Phosphatidylglycerophosphatase and protein-tyrosine phosphatase 1 (PTPMT1, Q8WUK0); 1-acyl-sn-glycerol-3-phosphate acyltransferase epsilon (AGPAT5, Q9NUQ2)

Metabolites:
Anteisotridecanoyl-CoA; CDP-DG(a-13:0/i-12:0); CDP-DG(i-22:0/i-13:0); CL(a-13:0/i-12:0/i-22:0/i-13:0); Coenzyme A; Cytidine monophosphate; Cytidine triphosphate; Dihydroxyacetone phosphate; Glycerol 3-phosphate; Hydrogen Ion; Isododecanoyl-CoA; LPA(a-13:0/0:0); NAD; NADH; PA(a-13:0/i-12:0); PG(a-13:0/i-12:0); PGP(a-13:0/i-12:0); Phosphate; Pyrophosphate; Water

References:
PMID 16678169, PMID 21173190, PMID 22409430, PMID 18238778, PMID 16460752, PMID 24549054, PMID 7772607, PMID 14702039, PMID 17974005